A KEGG organism pathway
Organism: Natranaerofaba carboxydovora (Prokaryotes > Bacteria > Clostridia > Natranaerofaba)
The steps and any description are KEGG's general ones. This genome's genes are matched to them by orthology.

[Reaction sequence 1]
(1) Pyruvate => (S)-2-Acetolactate. (S)-2-Acetolactate + CO2 <=> 2 Pyruvate (R00226, EC 2.2.1.6). Catalysed by acetolactate synthase I/II/III large subunit: ilvB (ACONDI_02820); acetolactate synthase I/III small subunit: ilvH (ACONDI_02821).
(2) (S)-2-Acetolactate <=> 3-Hydroxy-3-methyl-2-oxobutanoic acid (R05071, EC 1.1.1.86). Catalysed by ketol-acid reductoisomerase: ilvC (ACONDI_02822).
(3) 3-Hydroxy-3-methyl-2-oxobutanoic acid => (R)-2,3-Dihydroxy-3-methylbutanoate. (R)-2,3-Dihydroxy-3-methylbutanoate + NADP+ <=> 3-Hydroxy-3-methyl-2-oxobutanoic acid + NADPH + H+ (R04440, EC 1.1.1.86). Catalysed by ketol-acid reductoisomerase: ilvC.
* Alternative to steps 2-3: (S)-2-Acetolactate => (R)-2,3-Dihydroxy-3-methylbutanoate. (R)-2,3-Dihydroxy-3-methylbutanoate + NADP+ <=> (S)-2-Acetolactate + NADPH + H+ (R04439, EC 1.1.1.86). Catalysed by ketol-acid reductoisomerase: ilvC.
(4) (R)-2,3-Dihydroxy-3-methylbutanoate => 3-Methyl-2-oxobutanoic acid. (R)-2,3-Dihydroxy-3-methylbutanoate <=> 3-Methyl-2-oxobutanoic acid + H2O (R04441, EC 4.2.1.9). Catalysed by dihydroxy-acid dehydratase: ilvD (ACONDI_02195).
(5) 3-Methyl-2-oxobutanoic acid <=> L-Valine. L-Valine + 2-Oxoglutarate <=> 3-Methyl-2-oxobutanoic acid + L-Glutamate (R01214, EC 2.6.1.42). Catalysed by branched-chain amino acid aminotransferase: ilvE (ACONDI_02819).
(6) New starting compound: 2-Oxobutanoate => (S)-2-Aceto-2-hydroxybutanoate. Pyruvate + 2-Oxobutanoate <=> (S)-2-Aceto-2-hydroxybutanoate + CO2 (R08648, EC 2.2.1.6). Catalysed by acetolactate synthase I/II/III large subunit: ilvB; acetolactate synthase I/III small subunit: ilvH.
(7) (S)-2-Aceto-2-hydroxybutanoate <=> (R)-3-Hydroxy-3-methyl-2-oxopentanoate (R05069, EC 1.1.1.86). Catalysed by ketol-acid reductoisomerase: ilvC.
(8) (R)-3-Hydroxy-3-methyl-2-oxopentanoate => (R)-2,3-Dihydroxy-3-methylpentanoate. (R)-2,3-Dihydroxy-3-methylpentanoate + NADP+ <=> (R)-3-Hydroxy-3-methyl-2-oxopentanoate + NADPH + H+ (R05068, EC 1.1.1.86). Catalysed by ketol-acid reductoisomerase: ilvC.
(9) (R)-2,3-Dihydroxy-3-methylpentanoate => (S)-3-Methyl-2-oxopentanoic acid. (R)-2,3-Dihydroxy-3-methylpentanoate <=> (S)-3-Methyl-2-oxopentanoic acid + H2O (R05070, EC 4.2.1.9). Catalysed by dihydroxy-acid dehydratase: ilvD.
(10) (S)-3-Methyl-2-oxopentanoic acid <=> L-Isoleucine. L-Isoleucine + 2-Oxoglutarate <=> (S)-3-Methyl-2-oxopentanoic acid + L-Glutamate (R02199, EC 2.6.1.42). Catalysed by branched-chain amino acid aminotransferase: ilvE.

[Reaction sequence 2]
(1) L-Aspartate => 4-Phospho-L-aspartate. ATP + L-Aspartate <=> ADP + 4-Phospho-L-aspartate (R00480, EC 2.7.2.4). Catalysed by aspartate kinase: lysC_1 (ACONDI_00739), lysC_2 (ACONDI_00979), ACONDI_02487.
(2) 4-Phospho-L-aspartate => L-Aspartate 4-semialdehyde. L-Aspartate 4-semialdehyde + Orthophosphate + NADP+ <=> 4-Phospho-L-aspartate + NADPH + H+ (R02291, EC 1.2.1.11). Catalysed by aspartate-semialdehyde dehydrogenase: asd2 (ACONDI_00773).
(3) L-Aspartate 4-semialdehyde => (2S,4S)-4-Hydroxy-2,3,4,5-tetrahydrodipicolinate. L-Aspartate 4-semialdehyde + Pyruvate <=> (2S,4S)-4-Hydroxy-2,3,4,5-tetrahydrodipicolinate + H2O (R10147, EC 4.3.3.7). Catalysed by 4-hydroxy-tetrahydrodipicolinate synthase: dapA (ACONDI_00740).
(4) (2S,4S)-4-Hydroxy-2,3,4,5-tetrahydrodipicolinate => 2,3,4,5-Tetrahydrodipicolinate. 2,3,4,5-Tetrahydrodipicolinate + NAD+ + H2O <=> (2S,4S)-4-Hydroxy-2,3,4,5-tetrahydrodipicolinate + NADH + H+ (R04198, EC 1.17.1.8). Catalysed by 4-hydroxy-tetrahydrodipicolinate reductase: dapB (ACONDI_00993). Alternatively: 2,3,4,5-Tetrahydrodipicolinate + NADP+ + H2O <=> (2S,4S)-4-Hydroxy-2,3,4,5-tetrahydrodipicolinate + NADPH + H+ (R04199, EC 1.17.1.8). Catalysed by 4-hydroxy-tetrahydrodipicolinate reductase: dapB.
(5) 2,3,4,5-Tetrahydrodipicolinate => LL-2,6-Diaminoheptanedioate. LL-2,6-Diaminoheptanedioate + 2-Oxoglutarate <=> 2,3,4,5-Tetrahydrodipicolinate + L-Glutamate + H2O (R07613, EC 2.6.1.83). Catalysed by LL-diaminopimelate aminotransferase: dapL (ACONDI_00772).
(6) LL-2,6-Diaminoheptanedioate <=> meso-2,6-Diaminoheptanedioate (R02735, EC 5.1.1.7). Catalysed by diaminopimelate epimerase: dapF (ACONDI_00771).
(7) meso-2,6-Diaminoheptanedioate => L-Lysine. meso-2,6-Diaminoheptanedioate <=> L-Lysine + CO2 (R00451, EC 4.1.1.20). Catalysed by diaminopimelate decarboxylase: lysA (ACONDI_00770).

[Reaction sequence 3]
(1) Chorismate => Anthranilate. Chorismate + Ammonia <=> Anthranilate + Pyruvate + H2O (R00985, EC 4.1.3.27). Catalysed by anthranilate synthase component I: trpE (ACONDI_00127); anthranilate synthase component II: pabA_1 (ACONDI_00128). Alternatively: Chorismate + L-Glutamine <=> Anthranilate + Pyruvate + L-Glutamate (R00986, EC 4.1.3.27). Catalysed by anthranilate synthase component I: trpE; anthranilate synthase component II: pabA_1.
(2) Anthranilate => N-(5-Phospho-D-ribosyl)anthranilate. N-(5-Phospho-D-ribosyl)anthranilate + Diphosphate <=> Anthranilate + 5-Phospho-alpha-D-ribose 1-diphosphate (R01073, EC 2.4.2.18). Catalysed by anthranilate phosphoribosyltransferase: trpD (ACONDI_00129).
(3) N-(5-Phospho-D-ribosyl)anthranilate <=> 1-(2-Carboxyphenylamino)-1-deoxy-D-ribulose 5-phosphate (R03509, EC 5.3.1.24). Catalysed by phosphoribosylanthranilate isomerase: trpF (ACONDI_00131).
(4) 1-(2-Carboxyphenylamino)-1-deoxy-D-ribulose 5-phosphate => Indoleglycerol phosphate. 1-(2-Carboxyphenylamino)-1-deoxy-D-ribulose 5-phosphate <=> Indoleglycerol phosphate + CO2 + H2O (R03508, EC 4.1.1.48). Catalysed by indole-3-glycerol phosphate synthase: trpC (ACONDI_00130).
(5) Indoleglycerol phosphate => L-Tryptophan. L-Serine + Indoleglycerol phosphate <=> L-Tryptophan + D-Glyceraldehyde 3-phosphate + H2O (R02722, EC 4.2.1.20). Catalysed by tryptophan synthase alpha chain: trpA (ACONDI_00133); tryptophan synthase beta chain: trpB_1 (ACONDI_00132); tryptophan synthase beta chain: trpB_2 (ACONDI_01365).

[Reaction sequence 4]
(1) Glycerone phosphate <=> D-Glyceraldehyde 3-phosphate. D-Glyceraldehyde 3-phosphate <=> Glycerone phosphate (R01015, EC 5.3.1.1). Catalysed by triosephosphate isomerase (TIM): tpiA (ACONDI_00182).
(2) D-Glyceraldehyde 3-phosphate <=> 3-Phospho-D-glyceroyl phosphate. D-Glyceraldehyde 3-phosphate + Orthophosphate + NAD+ <=> 3-Phospho-D-glyceroyl phosphate + NADH + H+ (R01061, EC 1.2.1.12). Catalysed by glyceraldehyde 3-phosphate dehydrogenase (phosphorylating): gap_1 (ACONDI_00180), gap_2 (ACONDI_02676).
(3) 3-Phospho-D-glyceroyl phosphate <=> 3-Phospho-D-glycerate. ATP + 3-Phospho-D-glycerate <=> ADP + 3-Phospho-D-glyceroyl phosphate (R01512, EC 2.7.2.3). Catalysed by phosphoglycerate kinase: pgk (ACONDI_00181).
(4) 3-Phospho-D-glycerate <=> 2-Phospho-D-glycerate. 2-Phospho-D-glycerate <=> 3-Phospho-D-glycerate (R01518, EC 5.4.2.12). Catalysed by 2,3-bisphosphoglycerate-independent phosphoglycerate mutase: gpmI (ACONDI_00183).
(5) 2-Phospho-D-glycerate <=> Phosphoenolpyruvate. 2-Phospho-D-glycerate <=> Phosphoenolpyruvate + H2O (R00658, EC 4.2.1.11). Catalysed by enolase 1/2/3: eno (ACONDI_00184).
(6) Phosphoenolpyruvate => Pyruvate. ATP + Pyruvate <=> ADP + Phosphoenolpyruvate (R00200, EC 2.7.1.40). Catalysed by pyruvate kinase: pyk (ACONDI_02085).

[Reaction sequence 5]
(1) L-Aspartate => 4-Phospho-L-aspartate. Reaction R00480 (lysC_1, lysC_2, ACONDI_02487), as in step 1 of reaction sequence 2.
(2) 4-Phospho-L-aspartate => L-Aspartate 4-semialdehyde. Reaction R02291 (asd2), as in step 2 of reaction sequence 2.
(3) L-Aspartate 4-semialdehyde => L-Homoserine. L-Homoserine + NAD+ <=> L-Aspartate 4-semialdehyde + NADH + H+ (R01773, EC 1.1.1.3). Catalysed by homoserine dehydrogenase: hom (ACONDI_02490). Alternatively: L-Homoserine + NADP+ <=> L-Aspartate 4-semialdehyde + NADPH + H+ (R01775, EC 1.1.1.3). Catalysed by homoserine dehydrogenase: hom.
(4) L-Homoserine => O-Phospho-L-homoserine. ATP + L-Homoserine <=> ADP + O-Phospho-L-homoserine (R01771, EC 2.7.1.39). Catalysed by homoserine kinase: thrB (ACONDI_02488).
(5) O-Phospho-L-homoserine => L-Threonine. O-Phospho-L-homoserine + H2O <=> L-Threonine + Orthophosphate (R01466, EC 4.2.3.1). Catalysed by threonine synthase: thrC (ACONDI_02489).

[Reaction sequence 6]
(1) L-Glutamate => N-Acetyl-L-glutamate. Acetyl-CoA + L-Glutamate <=> CoA + N-Acetyl-L-glutamate (R00259, EC 2.3.1.1). Catalysed by glutamate N-acetyltransferase / amino-acid N-acetyltransferase: argJ_2 (ACONDI_02165).
(2) N-Acetyl-L-glutamate => N-Acetyl-L-glutamate 5-phosphate. ATP + N-Acetyl-L-glutamate <=> ADP + N-Acetyl-L-glutamate 5-phosphate (R02649, EC 2.7.2.8). Catalysed by acetylglutamate kinase: argB (ACONDI_02163).
(3) N-Acetyl-L-glutamate 5-phosphate => N-Acetyl-L-glutamate 5-semialdehyde. N-Acetyl-L-glutamate 5-semialdehyde + Orthophosphate + NADP+ <=> N-Acetyl-L-glutamate 5-phosphate + NADPH + H+ (R03443, EC 1.2.1.38). Catalysed by N-acetyl-gamma-glutamyl-phosphate reductase: argC (ACONDI_02166).
(4) N-Acetyl-L-glutamate 5-semialdehyde => N-Acetylornithine. N-Acetylornithine + 2-Oxoglutarate <=> N-Acetyl-L-glutamate 5-semialdehyde + L-Glutamate (R02283, EC 2.6.1.11). Catalysed by acetylornithine/N-succinyldiaminopimelate aminotransferase: argD (ACONDI_02162).
(5) N-Acetylornithine => L-Ornithine. N-Acetylornithine + L-Glutamate <=> L-Ornithine + N-Acetyl-L-glutamate (R02282, EC 2.3.1.35). Catalysed by glutamate N-acetyltransferase / amino-acid N-acetyltransferase: argJ_2.

[Reaction sequence 7]
(1) D-Fructose 6-phosphate + D-Glyceraldehyde 3-phosphate <=> D-Erythrose 4-phosphate + D-Xylulose 5-phosphate (R01067, EC 2.2.1.1). Catalysed by transketolase: dxs_2 (ACONDI_02547), tktB (ACONDI_02548).
(2) D-Erythrose 4-phosphate + D-Fructose 6-phosphate <=> Sedoheptulose 7-phosphate + D-Glyceraldehyde 3-phosphate. Sedoheptulose 7-phosphate + D-Glyceraldehyde 3-phosphate <=> D-Erythrose 4-phosphate + D-Fructose 6-phosphate (R08575, EC 2.2.1.2). Catalysed by transaldolase: tal (ACONDI_02745).
(3) Sedoheptulose 7-phosphate + D-Glyceraldehyde 3-phosphate <=> D-Ribose 5-phosphate + D-Xylulose 5-phosphate (R01641, EC 2.2.1.1). Catalysed by transketolase: dxs_2, tktB.
(4) D-Xylulose 5-phosphate <=> D-Ribulose 5-phosphate. D-Ribulose 5-phosphate <=> D-Xylulose 5-phosphate (R01529, EC 5.1.3.1). Catalysed by ribulose-phosphate 3-epimerase: rpe (ACONDI_00858).
(5) D-Ribulose 5-phosphate <=> D-Ribose 5-phosphate. D-Ribose 5-phosphate <=> D-Ribulose 5-phosphate (R01056, EC 5.3.1.6). Catalysed by ribose 5-phosphate isomerase B: ywlF (ACONDI_02730).

[Reaction sequence 8]
(1) 3-Phospho-D-glycerate <=> 3-Phosphonooxypyruvate. 3-Phospho-D-glycerate + NAD+ <=> 3-Phosphonooxypyruvate + NADH + H+ (R01513, EC 1.1.1.95). Catalysed by D-3-phosphoglycerate dehydrogenase / 2-oxoglutarate reductase: serA (ACONDI_02478).
(2) 3-Phosphonooxypyruvate <=> O-Phospho-L-serine. O-Phospho-L-serine + 2-Oxoglutarate <=> 3-Phosphonooxypyruvate + L-Glutamate (R04173, EC 2.6.1.52). Catalysed by phosphoserine aminotransferase: serC (ACONDI_00462).
(3) O-Phospho-L-serine => L-Serine. O-Phospho-L-serine + H2O <=> L-Serine + Orthophosphate (R00582, EC 3.1.3.3). Catalysed by phosphoserine phosphatase: pspA (ACONDI_02764).

[Reaction sequence 9]
(1) Oxaloacetate + Acetyl-CoA => Citrate. Citrate + CoA <=> Acetyl-CoA + H2O + Oxaloacetate (R00351, EC 2.3.3.3). Catalysed by citrate (Re)-synthase: ACONDI_00268.
(2) Citrate => Isocitrate. Citrate <=> cis-Aconitate + H2O (R01325, EC 4.2.1.3). Catalysed by aconitate hydratase 2 / 2-methylisocitrate dehydratase: acnB (ACONDI_00267). Then: Isocitrate <=> cis-Aconitate + H2O (R01900, EC 4.2.1.3). Catalysed by aconitate hydratase 2 / 2-methylisocitrate dehydratase: acnB. Alternatively: Citrate <=> Isocitrate (R01324, EC 4.2.1.3). Catalysed by aconitate hydratase 2 / 2-methylisocitrate dehydratase: acnB.
(3) Isocitrate => 2-Oxoglutarate. Isocitrate + NAD+ <=> 2-Oxoglutarate + CO2 + NADH + H+ (R00709, EC 1.1.1.41). Catalysed by isocitrate dehydrogenase (NAD+): icd (ACONDI_00266).

[Reaction sequence 10]
(1) L-Glutamate => L-Glutamyl 5-phosphate. ATP + L-Glutamate <=> ADP + L-Glutamyl 5-phosphate (R00239, EC 2.7.2.11). Catalysed by glutamate 5-kinase: proB (ACONDI_01654).
(2) L-Glutamyl 5-phosphate => L-Glutamate 5-semialdehyde. L-Glutamate 5-semialdehyde + Orthophosphate + NADP+ <=> L-Glutamyl 5-phosphate + NADPH + H+ (R03313, EC 1.2.1.41). Catalysed by glutamate-5-semialdehyde dehydrogenase: proA (ACONDI_01655).
(3) L-Glutamate 5-semialdehyde => (S)-1-Pyrroline-5-carboxylate. L-Glutamate 5-semialdehyde <=> (S)-1-Pyrroline-5-carboxylate + H2O (R03314). Non-enzymatic.
(4) (S)-1-Pyrroline-5-carboxylate => L-Proline. L-Proline + NADP+ <=> (S)-1-Pyrroline-5-carboxylate + NADPH + H+ (R01251, EC 1.5.1.2). Catalysed by pyrroline-5-carboxylate reductase: proC (ACONDI_01653).

[Reaction sequence 11]
(1) Carbamoyl phosphate + L-Ornithine => L-Citrulline. Carbamoyl phosphate + L-Ornithine <=> Orthophosphate + L-Citrulline (R01398, EC 2.1.3.3). Catalysed by ornithine carbamoyltransferase: argF (ACONDI_02160).
(2) L-Citrulline + L-Aspartate => N-(L-Arginino)succinate. ATP + L-Citrulline + L-Aspartate <=> AMP + Diphosphate + N-(L-Arginino)succinate (R01954, EC 6.3.4.5). Catalysed by argininosuccinate synthase: argG (ACONDI_02159).
(3) N-(L-Arginino)succinate => L-Arginine + Fumarate. N-(L-Arginino)succinate <=> Fumarate + L-Arginine (R01086, EC 4.3.2.1). Catalysed by argininosuccinate lyase: argH (ACONDI_02158).

[Reaction sequence 12]
(1) L-Serine => O-Acetyl-L-serine. L-Serine + Acetyl-CoA <=> O-Acetyl-L-serine + CoA (R00586, EC 2.3.1.30). Catalysed by serine O-acetyltransferase: cysE (ACONDI_01221).
(2) O-Acetyl-L-serine + Hydrogen sulfide => L-Cysteine. O-Acetyl-L-serine + Hydrogen sulfide <=> L-Cysteine + Acetate (R00897, EC 2.5.1.47). Catalysed by cysteine synthase: cysK_1 (ACONDI_00215), cysK_2 (ACONDI_01546).

[Reaction sequence 13 (genes listed for only part of it)]
(1) 5-Phospho-alpha-D-ribose 1-diphosphate => 1-(5-Phospho-D-ribosyl)-ATP. 1-(5-Phospho-D-ribosyl)-ATP + Diphosphate <=> ATP + 5-Phospho-alpha-D-ribose 1-diphosphate (R01071, EC 2.4.2.17). Catalysed by ATP phosphoribosyltransferase: hisG (ACONDI_00782); ATP phosphoribosyltransferase regulatory subunit: hisZ (ACONDI_00781).
(2) 1-(5-Phospho-D-ribosyl)-ATP => Phosphoribosyl-AMP. 1-(5-Phospho-D-ribosyl)-ATP + H2O <=> Phosphoribosyl-AMP + Diphosphate (R04035, EC 3.6.1.31). Catalysed by phosphoribosyl-AMP cyclohydrolase / phosphoribosyl-ATP pyrophosphohydrolase: hisI (ACONDI_00786).
(3) Phosphoribosyl-AMP => 5-(5-Phospho-D-ribosylaminoformimino)-1-(5-phosphoribosyl)-imidazole-4-carboxamide. Phosphoribosyl-AMP + H2O <=> 5-(5-Phospho-D-ribosylaminoformimino)-1-(5-phosphoribosyl)-imidazole-4-carboxamide (R04037, EC 3.5.4.19). Catalysed by phosphoribosyl-AMP cyclohydrolase / phosphoribosyl-ATP pyrophosphohydrolase: hisI.
(4) 5-(5-Phospho-D-ribosylaminoformimino)-1-(5-phosphoribosyl)-imidazole-4-carboxamide <=> N-(5'-Phospho-D-1'-ribulosylformimino)-5-amino-1-(5''-phospho-D-ribosyl)-4-imidazolecarboxamide (R04640, EC 5.3.1.16). Catalysed by phosphoribosylformimino-5-aminoimidazole carboxamide ribotide isomerase: hisA (ACONDI_00784).
(5) N-(5'-Phospho-D-1'-ribulosylformimino)-5-amino-1-(5''-phospho-D-ribosyl)-4-imidazolecarboxamide => D-erythro-1-(Imidazol-4-yl)glycerol 3-phosphate. N-(5'-Phospho-D-1'-ribulosylformimino)-5-amino-1-(5''-phospho-D-ribosyl)-4-imidazolecarboxamide + L-Glutamine <=> D-erythro-1-(Imidazol-4-yl)glycerol 3-phosphate + 1-(5'-Phosphoribosyl)-5-amino-4-imidazolecarboxamide + L-Glutamate (R04558, EC 4.3.2.10). Catalysed by imidazole glycerol-phosphate synthase subunit HisF: hisF_1 (ACONDI_00785), hisF_2 (ACONDI_02529); imidazole glycerol-phosphate synthase subunit HisH: hisH (ACONDI_02528).
(6) D-erythro-1-(Imidazol-4-yl)glycerol 3-phosphate => 3-(Imidazol-4-yl)-2-oxopropyl phosphate. D-erythro-1-(Imidazol-4-yl)glycerol 3-phosphate <=> 3-(Imidazol-4-yl)-2-oxopropyl phosphate + H2O (R03457, EC 4.2.1.19). Catalysed by imidazoleglycerol-phosphate dehydratase: hisB (ACONDI_00783).
(7) 3-(Imidazol-4-yl)-2-oxopropyl phosphate => L-Histidinol phosphate. L-Histidinol phosphate + 2-Oxoglutarate <=> 3-(Imidazol-4-yl)-2-oxopropyl phosphate + L-Glutamate (R03243, EC 2.6.1.9). Catalysed by histidinol-phosphate aminotransferase: hisC_1 (ACONDI_00774), hisC_2 (ACONDI_02444).
(8) L-Histidinol phosphate => L-Histidinol. L-Histidinol phosphate + H2O <=> L-Histidinol + Orthophosphate (R03013, EC 3.1.3.15). Catalysed by histidinol-phosphatase (PHP family): hisK_1 (ACONDI_00787), hisK_2 (ACONDI_02194).
(9) L-Histidinol => L-Histidinal. Reaction R03012. No gene is listed for this step.
(10) L-Histidinal => L-Histidine. Reaction R01163. No gene is listed for this step.

[Reaction sequence 14 (genes listed for only part of it)]
(1) L-Aspartate => 4-Phospho-L-aspartate. Reaction R00480 (lysC_1, lysC_2, ACONDI_02487), as in step 1 of reaction sequence 2.
(2) 4-Phospho-L-aspartate => L-Aspartate 4-semialdehyde. Reaction R02291 (asd2), as in step 2 of reaction sequence 2.
(3) L-Aspartate 4-semialdehyde => L-Homoserine. Reaction R01773 (hom), as in step 3 of reaction sequence 5. Alternatively: Reaction R01775 (hom), as in step 3 of reaction sequence 5.
(4) L-Homoserine => O-Succinyl-L-homoserine. Succinyl-CoA + L-Homoserine <=> CoA + O-Succinyl-L-homoserine (R01777, EC 2.3.1.46). Catalysed by homoserine O-acetyltransferase/O-succinyltransferase: metX (ACONDI_00140).
(5) O-Succinyl-L-homoserine => L-Cystathionine. O-Succinyl-L-homoserine + L-Cysteine <=> L-Cystathionine + Succinate (R03260, EC 2.5.1.48). Catalysed by cystathionine gamma-synthase: mccB (ACONDI_02070).
(6) From the product of step 3: L-Homoserine => O-Phospho-L-homoserine. Reaction R01771 (thrB), as in step 4 of reaction sequence 5.
(7) O-Phospho-L-homoserine => L-Cystathionine. Reaction R13363. No gene is listed for this step.
(8) L-Cystathionine => L-Homocysteine. L-Cystathionine + H2O <=> L-Homocysteine + Ammonia + Pyruvate (R01286, EC 4.4.1.13). Catalysed by cysteine-S-conjugate beta-lyase: metC (ACONDI_02069).
(9) L-Homocysteine => L-Methionine. Reaction R00946 or R04405. No gene is listed for this step.

[Reaction sequence 15 (genes listed for only part of it)]
(1) Phosphoenolpyruvate + D-Erythrose 4-phosphate => 2-Dehydro-3-deoxy-D-arabino-heptonate 7-phosphate. Phosphoenolpyruvate + D-Erythrose 4-phosphate + H2O <=> 2-Dehydro-3-deoxy-D-arabino-heptonate 7-phosphate + Orthophosphate (R01826, EC 2.5.1.54). Catalysed by 3-deoxy-7-phosphoheptulonate synthase: aroF_1 (ACONDI_00463), aroF_2 (ACONDI_00775), aroF_3 (ACONDI_01222).
(2) 2-Dehydro-3-deoxy-D-arabino-heptonate 7-phosphate => 3-Dehydroquinate. 2-Dehydro-3-deoxy-D-arabino-heptonate 7-phosphate <=> 3-Dehydroquinate + Orthophosphate (R03083, EC 4.2.3.4). Catalysed by 3-dehydroquinate synthase: aroB (ACONDI_00791).
(3) 3-Dehydroquinate => 3-Dehydroshikimate. 3-Dehydroquinate <=> 3-Dehydroshikimate + H2O (R03084, EC 4.2.1.10). Catalysed by 3-dehydroquinate dehydratase II: yqhS (ACONDI_01537).
(4) 3-Dehydroshikimate => Shikimate. Reaction R02413. No gene is listed for this step.
(5) Shikimate => Shikimate 3-phosphate. ATP + Shikimate <=> ADP + Shikimate 3-phosphate (R02412, EC 2.7.1.71). Catalysed by shikimate kinase: aroK (ACONDI_01547).
(6) Shikimate 3-phosphate => 5-O-(1-Carboxyvinyl)-3-phosphoshikimate. Phosphoenolpyruvate + Shikimate 3-phosphate <=> Orthophosphate + 5-O-(1-Carboxyvinyl)-3-phosphoshikimate (R03460, EC 2.5.1.19). Catalysed by 3-phosphoshikimate 1-carboxyvinyltransferase: aroA1 (ACONDI_00777).
(7) 5-O-(1-Carboxyvinyl)-3-phosphoshikimate => Chorismate. 5-O-(1-Carboxyvinyl)-3-phosphoshikimate <=> Chorismate + Orthophosphate (R01714, EC 4.2.3.5). Catalysed by chorismate synthase: aroC (ACONDI_00790).

[Reaction sequence 16]
(1) Chorismate <=> Prephenate (R01715, EC 5.4.99.5). Catalysed by chorismate mutase: aroH (ACONDI_01465); chorismate mutase: ACONDI_02491; chorismate mutase / prephenate dehydratase: pheA (ACONDI_02445).
(2) Prephenate => Phenylpyruvate. Prephenate <=> Phenylpyruvate + H2O + CO2 (R01373, EC 4.2.1.51). Catalysed by chorismate mutase / prephenate dehydratase: pheA.
(3) Phenylpyruvate => L-Phenylalanine. L-Phenylalanine + 2-Oxoglutarate <=> Phenylpyruvate + L-Glutamate (R00694, EC 2.6.1.1, 2.6.1.9). Catalysed by aspartate aminotransferase: ACONDI_00337; histidinol-phosphate aminotransferase: hisC_1, hisC_2.

[Reaction sequence 17]
(1) Chorismate => Prephenate. Reaction R01715 (aroH, ACONDI_02491, pheA), as in step 1 of reaction sequence 16.
(2) Prephenate => 3-(4-Hydroxyphenyl)pyruvate. Prephenate + NAD+ <=> 3-(4-Hydroxyphenyl)pyruvate + CO2 + NADH + H+ (R01728, EC 1.3.1.12). Catalysed by prephenate dehydrogenase: tyrA (ACONDI_00776).
(3) 3-(4-Hydroxyphenyl)pyruvate => L-Tyrosine. L-Tyrosine + 2-Oxoglutarate <=> 3-(4-Hydroxyphenyl)pyruvate + L-Glutamate (R00734, EC 2.6.1.1, 2.6.1.9). Catalysed by aspartate aminotransferase: ACONDI_00337; histidinol-phosphate aminotransferase: hisC_1, hisC_2.

[Reaction sequence 18 (genes listed for only part of it)]
(1) Pyruvate => (R)-2-Methylmalate. Reaction R07399. No gene is listed for this step.
(2) (R)-2-Methylmalate => 2-Methylmaleate. (R)-2-Methylmalate <=> 2-Methylmaleate + H2O (R03896, EC 4.2.1.35). Catalysed by 3-isopropylmalate/(R)-2-methylmalate dehydratase large subunit: hacA (ACONDI_00989), dmdA (ACONDI_02824); 3-isopropylmalate/(R)-2-methylmalate dehydratase small subunit: dmdB_1 (ACONDI_00990), dmdB_2 (ACONDI_02825).
(3) 2-Methylmaleate => D-erythro-3-Methylmalate. 2-Methylmaleate + H2O <=> D-erythro-3-Methylmalate (R03898, EC 4.2.1.35). Catalysed by 3-isopropylmalate/(R)-2-methylmalate dehydratase large subunit: hacA, dmdA; 3-isopropylmalate/(R)-2-methylmalate dehydratase small subunit: dmdB_1, dmdB_2.
(4) D-erythro-3-Methylmalate => 2-Oxobutanoate. 2-Oxobutanoate + CO2 + NADH + H+ <=> D-erythro-3-Methylmalate + NAD+ (R00994, EC 1.1.1.85). Catalysed by 3-isopropylmalate dehydrogenase: leuB (ACONDI_02826).

[Reaction sequence 19 (genes listed for only part of it)]
(1) D-Ribulose 5-phosphate + Formaldehyde <=> D-arabino-Hex-3-ulose 6-phosphate. Reaction R05338. No gene is listed for this step.
(2) D-arabino-Hex-3-ulose 6-phosphate <=> D-Fructose 6-phosphate. Reaction R05339. No gene is listed for this step.
(3) D-Fructose 6-phosphate <=> D-Fructose 1,6-bisphosphate. ATP + D-Fructose 6-phosphate <=> ADP + D-Fructose 1,6-bisphosphate (R00756, EC 2.7.1.11). Catalysed by 6-phosphofructokinase 1: pfkA (ACONDI_00336).
(4) D-Fructose 1,6-bisphosphate <=> D-Glyceraldehyde 3-phosphate. D-Fructose 1,6-bisphosphate <=> Glycerone phosphate + D-Glyceraldehyde 3-phosphate (R01068, EC 4.1.2.13). Catalysed by fructose-bisphosphate aldolase, class II: fba (ACONDI_02746).

[Further reactions]
* N-Succinyl-2-L-amino-6-oxoheptanedioate => N-Succinyl-LL-2,6-diaminoheptanedioate. N-Succinyl-LL-2,6-diaminoheptanedioate + 2-Oxoglutarate <=> N-Succinyl-2-L-amino-6-oxoheptanedioate + L-Glutamate (R04475, EC 2.6.1.17). Catalysed by acetylornithine/N-succinyldiaminopimelate aminotransferase: argD.
* L-Threonine => 2-Oxobutanoate. L-Threonine <=> 2-Oxobutanoate + Ammonia (R00996, EC 4.3.1.19). Catalysed by threonine dehydratase: tdcB (ACONDI_02886).
* L-Methionine => S-Adenosyl-L-methionine. Orthophosphate + Diphosphate + S-Adenosyl-L-methionine <=> ATP + L-Methionine + H2O (R00177, EC 2.5.1.6). Catalysed by S-adenosylmethionine synthetase: metK_1 (ACONDI_00158), metK_2 (ACONDI_02659).
* L-Arogenate => L-Phenylalanine. L-Arogenate <=> L-Phenylalanine + H2O + CO2 (R00691, EC 4.2.1.51). Catalysed by chorismate mutase / prephenate dehydratase: pheA.
* D-Ribose 5-phosphate => 5-Phospho-alpha-D-ribose 1-diphosphate. ATP + D-Ribose 5-phosphate <=> AMP + 5-Phospho-alpha-D-ribose 1-diphosphate (R01049, EC 2.7.6.1). Catalysed by ribose-phosphate pyrophosphokinase: prs (ACONDI_02889).
* 3-Methyl-2-oxobutanoic acid => alpha-Isopropylmalate. alpha-Isopropylmalate + CoA <=> Acetyl-CoA + 3-Methyl-2-oxobutanoic acid + H2O (R01213, EC 2.3.3.13). Catalysed by 2-isopropylmalate synthase: cimA (ACONDI_01402), leuA (ACONDI_02823).
* alpha-Isopropylmalate => (2R,3S)-3-Isopropylmalate. (2R,3S)-3-Isopropylmalate <=> alpha-Isopropylmalate (R10170, EC 4.2.1.33). Catalysed by 3-isopropylmalate/(R)-2-methylmalate dehydratase large subunit: hacA, dmdA; 3-isopropylmalate/(R)-2-methylmalate dehydratase small subunit: dmdB_1, dmdB_2.
* (2R,3S)-3-Isopropylmalate => 4-Methyl-2-oxopentanoate. (2R,3S)-3-Isopropylmalate + NAD+ <=> 4-Methyl-2-oxopentanoate + CO2 + NADH + H+ (R10052, EC 1.1.1.85). Catalysed by 3-isopropylmalate dehydrogenase: leuB.
* L-Aspartate <=> Oxaloacetate. L-Aspartate + 2-Oxoglutarate <=> Oxaloacetate + L-Glutamate (R00355, EC 2.6.1.1). Catalysed by aspartate aminotransferase: ACONDI_00337.
* L-Aspartate => L-Asparagine. ATP + L-Aspartate + L-Glutamine + H2O <=> AMP + Diphosphate + L-Asparagine + L-Glutamate (R00578, EC 6.3.5.4). Catalysed by asparagine synthase (glutamine-hydrolysing): asnB (ACONDI_01386), asnO (ACONDI_01387).
* L-Glutamate => L-Glutamine. ATP + L-Glutamate + Ammonia <=> ADP + Orthophosphate + L-Glutamine (R00253, EC 6.3.1.2). Catalysed by glutamine synthetase: glnA_1 (ACONDI_01391), glnA_2 (ACONDI_02519).
* Glycine <=> L-Serine. 5,10-Methylenetetrahydrofolate + Glycine + H2O <=> Tetrahydrofolate + L-Serine (R00945, EC 2.1.2.1). Catalysed by glycine hydroxymethyltransferase: glyA (ACONDI_02729).
* L-Serine => Pyruvate. L-Serine <=> Pyruvate + Ammonia (R00220, EC 4.3.1.19). Catalysed by threonine dehydratase: tdcB.
* (S)-1-Pyrroline-5-carboxylate => L-Proline. L-Proline + NAD+ <=> (S)-1-Pyrroline-5-carboxylate + NADH + H+ (R01248, EC 1.5.1.2). Catalysed by pyrroline-5-carboxylate reductase: proC.
* O-Phospho-L-serine => L-Cysteine. O-Phospho-L-serine + Hydrogen sulfide <=> L-Cysteine + Orthophosphate (R07274, EC 2.5.1.47). Catalysed by cysteine synthase: cysK_1, cysK_2.
* O-Acetyl-L-serine => S-Sulfo-L-cysteine. O-Acetyl-L-serine + Thiosulfate <=> S-Sulfo-L-cysteine + Acetate (R03132, EC 2.5.1.144). Catalysed by S-sulfo-L-cysteine synthase (O-acetyl-L-serine-dependent): cysM (ACONDI_00328).
* L-Leucine <=> 4-Methyl-2-oxopentanoate. L-Leucine + 2-Oxoglutarate <=> 4-Methyl-2-oxopentanoate + L-Glutamate (R01090, EC 2.6.1.42). Catalysed by branched-chain amino acid aminotransferase: ilvE.

This pathway is Biosynthesis of amino acids - Natranaerofaba carboxydovora.
KEGG pathway ncd01230
Class: Pathway map

[Modules complete in this genome]
* Lysine biosynthesis, DAP aminotransferase pathway, aspartate => lysine (M00527)
* Valine/isoleucine biosynthesis, pyruvate => valine / 2-oxobutanoate => isoleucine (M00019)
* Serine biosynthesis, glycerate-3P => serine (M00020)
* Cysteine biosynthesis, serine => cysteine (M00021)
* Tryptophan biosynthesis, chorismate => tryptophan (M00023)
* Ornithine biosynthesis, glutamate => ornithine (M00028)
* Citrate cycle, first carbon oxidation, oxaloacetate => 2-oxoglutarate (M00010)
* Glycolysis, core module involving three-carbon compounds (M00002)
* PRPP biosynthesis, ribose-5P => PRPP (M00005)
* Pentose phosphate pathway, non-oxidative phase, fructose-6P => ribose-5P (M00007)
* Proline biosynthesis, glutamate => proline (M00015)
* Threonine biosynthesis, aspartate => homoserine => threonine (M00018)
* Isoleucine biosynthesis, threonine => 2-oxobutanoate => isoleucine (M00570)
* Leucine biosynthesis, 2-oxoisovalerate => 2-oxoisocaproate (M00432)
* Arginine biosynthesis, ornithine => arginine (M00844)
